One subsystem of Leptolyngbya_sp.O-77 (paromita98/RECONSTRUCTION-OF-GENOME-SCALE-METABOLIC-MODEL), a genome-scale metabolic model of an organism or community that the file does not name: 3 reactions and 1 gene.

1. Geranylgeranyl-diphosphate:geranylgeranyl-diphosphate geranylgeranyltransferase, EC 2.5.1.32
   2 Geranylgeranyl diphosphate → PPi + H+ + Prephytoene diphosphate  (cytosol)
   Genes: NZ_AP017367_1_635237_634314
   KEGG R02065; MetaNetX MNXR102655

2. prephytoene diphosphate:geranylgeranyl-diphosphate geranylgeranyltransferase, EC 2.5.1.32
   Prephytoene diphosphate → PPi + H+ + 15-cis-Phytoene  (cytosol)
   Genes: NZ_AP017367_1_635237_634314
   KEGG R04218; MetaNetX MNXR108741

3. prephytoene diphosphate:geranylgeranyl-diphosphate geranylgeranyltransferase, EC 2.5.1.32
   Prephytoene diphosphate → PPi + H+ + Phytoene  (cytosol)
   Genes: NZ_AP017367_1_635237_634314
   KEGG R07270; MetaNetX MNXR110953

Subsystem: neurosporene biosynthesis